AGORA2 Staphylococcus epidermidis NIHLM070: Tetrahydrobiopterin metabolism
Organism: Staphylococcus epidermidis NIHLM070
3 reactions and 3 genes.

1. 6, 7-Dihydropteridine Reductase (DHPR), EC 1.5.1.34
   6,7-dihydrobiopterin + H+ + NADH => NAD+ + 5,6,7,8-tetrahydrobiopterin  (cytosol)
   Genes: Staphylococcus_epidermidis_NIHLM070__.RAST.CDS.1132 or Staphylococcus_epidermidis_NIHLM070__.RAST.CDS.1238
   MetaNetX MNXR97436

2. GTP Cyclohydrolase I (GTPCI), EC 3.5.4.16
   GTP + H2O => 7,8-dihydroneopterin 3-triphosphate(4-) + Formate + H+  (cytosol)
   Genes: Staphylococcus_epidermidis_NIHLM070__.RAST.CDS.2305
   Rhea 17476; KEGG R00424; MetaNetX MNXR100453

3. NADPH:6, 7-Dihydropteridine Oxidoreductase Ec:1.5.1.34 (r0398)
   6,7-dihydrobiopterin + H+ + NADPH => NADP+ + 5,6,7,8-tetrahydrobiopterin  (cytosol)
   Genes: Staphylococcus_epidermidis_NIHLM070__.RAST.CDS.1238 or Staphylococcus_epidermidis_NIHLM070__.RAST.CDS.1132
   MetaNetX MNXR105334